Path2Models BMID000000141598: Pentose and glucuronate interconversions
Organism: Borrelia burgdorferi (strain ZS7)
1 reaction and 1 gene.
The model assigns no subsystems; reactions are grouped by the KEGG pathway of their KEGG reaction, so a group may be only a fragment of its pathway. Arrows are two-way because the pipeline did not curate directions.

1. UTP:alpha-D-glucose-1-phosphate uridylyltransferase, EC 2.7.7.9
   H(+) + diphosphate(3-) + UDP-D-glucose(2-) ⇌ H(+) + UTP (3-) + alpha-D-glucose 1-phosphate(2-)  (intracellular)
   Genes: BbuZS7_0210